Vitamin B6 metabolism in Shigella flexneri 2a str. 301
Subsystem of 198214.7 (emmamglass/ProbioticsAndWomensHealth), a genome-scale metabolic model of Shigella flexneri 2a str. 301. It holds 15 reactions and 16 genes.
The model file names no subsystems; reactions are grouped by the subsystem or pathway that their identifiers have in BiGG, VMH, KEGG or MetaCyc, so a group may be only a fragment of its pathway.
The model names genes by KEGG entries, such as eco:b1638. These are probably homologs, not this organism's own genes.

reaction | equation | compartment | EC | gene rule | PMID
Pyridoxine:oxygen oxidoreductase (deaminating) | Pyridoxol + O2 -> Pyridoxal + H2O2 | cytosol | 1.1.3.12, 1.4.3.5 | eco:b1638 | -
Rxnbwi-11.D | ATP + Pyridoxal <-> ADP + Pyridoxal phosphate + H+ | cytosol | 2.7.1.35 | sfv:SFV_1653 or sfl:SF2473 or rsk:RSKD131_0231 | -
PYRIDOXINE-4-DEHYDROGENASE-RXN | NADP + Pyridoxol <-> NADPH + H+ + Pyridoxal | cytosol | 1.1.1.65 | rru:Rru_A1059 or hao:PCC7418_2414 or bur:Bcep18194_B2855 | -
Pyridoxamine:oxygen oxidoreductase (deaminating) | PM + H2O + O2 -> NH3 + H2O2 + Pyridoxal | cytosol | 1.4.3.5 | eco:b1638 | -
O-Phospho-4-hydroxy-L-threonine phospho-lyase (adding water) | 4-(Phosphonooxy)-threonine + H2O -> 4-Hydroxy-L-threonine + Phosphate | cytosol | 4.2.3.1 | chyo:CHH_0674 or sfl:SF0004 | -
2.7.1.35 (Plastidal) | ATP + Pyridoxol <-> ADP + H+ + Pyridoxine phosphate | cytosol | 2.7.1.-, 2.7.1.35 | sfv:SFV_1653 or sfl:SF2473 or rsk:RSKD131_0231 | -
1.4.3.5 (Plastidal) | Pyridoxine phosphate + O2 -> Pyridoxal phosphate + H2O2 | cytosol | 1.4.3.5 | eco:b1638 | -
2.7.1.35 (Plastidal) | ATP + PM <-> ADP + H+ + Pyridoxamine phosphate | cytosol | 2.7.1.35 | sfv:SFV_1653 or sfl:SF2473 or rsk:RSKD131_0231 | -
1.4.3.5 (Plastidal) | Pyridoxamine phosphate + H2O + O2 -> NH3 + Pyridoxal phosphate + H2O2 | cytosol | 1.4.3.5 | eco:b1638 | -
NAD-dependent threonine 4-phosphate dehydrogenase | NAD + 4-(Phosphonooxy)-threonine <-> 2-Amino-3-oxo-4-phosphonooxybutyrate + NADH + H+ | cytosol | 1.1.1.262 | sfl:SF0049 or rhj:HZY79_12550 | -
rxn05116 | H+ + 2-Amino-3-oxo-4-phosphonooxybutyrate -> CO2 + 3-Amino-2-oxopropyl phosphate | cytosol | - | sfl:SF0049 or rhj:HZY79_12550 | -
pyridoxine 5'-phosphate synthase | 3-Amino-2-oxopropyl phosphate + 1-deoxy-D-xylulose5-phosphate -> 2 H2O + Phosphate + H+ + Pyridoxine phosphate | cytosol | 2.6.99.2 | ctt:CtCNB1_0984 or sfl:SF2626 | -
O-Phospho-4-hydroxy-L-threonine:2-oxoglutarate aminotransferase | 4-(Phosphonooxy)-threonine + 2-Oxoglutarate <-> L-Glutamate + 2-Oxo-3-hydroxy-4-phosphobutanoate | cytosol | 2.6.1.52 | eoi:ECO111_0975 | -
4-phospho-D-erythronate:NAD+ 2-oxidoreductase | 4-Phosphoerythronate + NAD <-> 2-Oxo-3-hydroxy-4-phosphobutanoate + NADH + H+ | cytosol | 1.1.1.290 | sfl:SF2396 | -
D-erythrose 4-phosphate:NAD+ oxidoreductase | H2O + NAD + D-Erythrose4-phosphate <-> 4-Phosphoerythronate + NADH + 2 H+ | cytosol | 1.2.1.72 | eco:b2927 | -